AGORA2 Enterobacter cloacae subsp cloacae 08XA1: Benzoate degradation
Organism: Enterobacter cloacae subsp cloacae 08XA1
6 reactions and 4 genes.

- 2-Hydroxymuconate <-> 4-Oxalocrotonate in the cytosol. 4-oxalocrotonate tautomerase (EC 5.3.2.6), encoded by WP_003857012.1.
- benzoate + proton + Nicotinamide adenine dinucleotide - reduced + O2 -> cis-1,2-dihydroxycyclohexa-3,5-diene-1-carboxylate + Nicotinamide adenine dinucleotide in the cytosol. benzoate 1,2-dioxygenase (EC 1.14.12.10), encoded by WP_003860044.1.
- cis-1,2-dihydroxycyclohexa-3,5-diene-1-carboxylate + Nicotinamide adenine dinucleotide -> Catechol + Carbon dioxide + proton + Nicotinamide adenine dinucleotide - reduced in the cytosol. 1,2-dihydrodihydroxybenzoate dehydrogenase (EC 1.3.1.25), encoded by WP_015571174.1.
- benzoate + proton + Nicotinamide adenine dinucleotide phosphate - reduced + O2 -> cis-1,2-dihydroxycyclohexa-3,5-diene-1-carboxylate + Nicotinamide adenine dinucleotide phosphate in the cytosol. Benzoate 1,2-dioxygenase, NADP (EC 1.14.12.10), encoded by WP_003860044.1.
- 10-Deacetyl-2-debenzoylbaccatin III + Benzoyl-CoA <-> 10-Deacetylbaccatin III + Coenzyme A in the cytosol. Benzoyl-CoA:taxan-2alpha-ol O-benzoyltransferase, encoded by A965_RS0103975.
- benzoate + proton + Nicotinamide adenine dinucleotide - reduced + O2 -> 1,2-Dihydroxycyclohexa-3,5-diene-1-carboxylate + Nicotinamide adenine dinucleotide in the cytosol. benzoate,NADH:oxygen oxidoreductase (1,2-hydroxylating), encoded by WP_003860044.1.